Path2Models BMID000000141510: Chloroalkane and chloroalkene degradation
Organism: Yersinia pestis (strain Pestoides F)
4 reactions and 3 genes.
The model assigns no subsystems; reactions are grouped by the KEGG pathway of their KEGG reaction, so a group may be only a fragment of its pathway. Arrows are two-way because the pipeline did not curate directions.

1. trans-3-Chloro-2-propene-1-ol:NAD+ oxidoreductase, EC 1.1.1.1
   H(+) + NADH(2-) + trans-3-Chloroallyl aldehyde <=> 3-chloroprop-2-en-1-ol + NAD(+)  (intracellular)
   Genes: YPDSF_0956 or YPDSF_1475
   KEGG R05233

2. cis-3-chloro-2-propene-1-ol:NAD+ oxidoreductase, EC 1.1.1.1
   H(+) + NADH(2-) + cis-3-Chloroallyl aldehyde <=> cis-3-chloroprop-2-en-1-ol + NAD(+)  (intracellular)
   Genes: YPDSF_0956 or YPDSF_1475
   KEGG R05234

3. toluene dioxygenase, EC 1.14.12.11
   4 H(+) + 3 Cl(-) + glyoxylate + NAD(+) <=> H(+) + NADH(2-) + trichloroethene + H2O + dioxygen  (intracellular)
   Genes: YPDSF_0587
   KEGG R09151

4. toluene dioxygenase, EC 1.14.12.11
   5 H(+) + 2 formate + 3 Cl(-) + NAD(+) <=> H(+) + NADH(2-) + trichloroethene + 2 H2O + dioxygen  (intracellular)
   Genes: YPDSF_0587
   KEGG R09152

Genes: YPDSF_0956, YPDSF_1475, YPDSF_0587